One subsystem of Model Exported from COBRA Toolbox (emilpaulitz/PCM), a genome-scale metabolic model of an organism or community that the file does not name: 6 reactions and 6 genes.

1. Tr_THF
   5,6,7,8-Tetrahydrofolate [cytosol] + THF biosynthesis ex-/import constraint [chloroplast] <=> 5,6,7,8-Tetrahydrofolate [chloroplast]
   Note: 10.1111/j.1399-3054.2006.00587.x

2. Folylpolyglutamate synthase, second glutamate, EC 6.3.2.17
   Adenosine 5-triphosphate + Glutamate + 2 H+, proton + 5,6,7,8-Tetrahydrofolate <=> Adenosine 5-diphosphate + Orthophosphate + THF-L-glutamate; Tetrahydropteroyldiglutamate;  (chloroplast)
   Genes: ATAre_6_5G14730

3. Folylpolyglutamate synthase, third glutamate, EC 6.3.2.17
   Adenosine 5-triphosphate + Glutamate + THF-L-glutamate; Tetrahydropteroyldiglutamate; <=> Adenosine 5-diphosphate + Orthophosphate + Tetrahydropteroyltri-L-glutamate  (chloroplast)
   Genes: ATAre_6_5G14730

4. chorismate:L-glutamine aminotransferase; 2.6.1.85
   Glutamine + H+, proton + Chorismate => Glutamate + 4-Amino-4-deoxychorismate  (chloroplast)
   Genes: ATAre_6_2G27940

5. 4-amino-4-deoxychorismate pyruvate-lyase; 4.1.3.38
   4-Amino-4-deoxychorismate => Pyruvate + H+, proton + 4-Aminobenzoate; p-ABA  (chloroplast)
   Genes: (At3g55870 and ATAre_6_2G28600 and ATAre_6_5G56050) or (ATAre_6_2G28600 and ATAre_6_5G14470 and ATAre_6_5G56050)

6. p-ABA transporter, precursor for THF production
   4-Aminobenzoate; p-ABA [chloroplast] => 4-Aminobenzoate; p-ABA [cytosol] + THF biosynthesis ex-/import constraint [chloroplast]
   Note: 10.1111/j.1399-3054.2006.00587.x

Genes: ATAre_6_2G27940, At3g55870, ATAre_6_2G28600, ATAre_6_5G56050, ATAre_6_5G14470, ATAre_6_5G14730

Subsystem: THF biosynthesis